Cardiolipin Biosynthesis CL(12:0/i-13:0/i-19:0/i-24:0) (SMP0267886)

Organism: Mus musculus
Category: Metabolite Pathway / Metabolic

Summary
Cardiolipin (CL) is an important component of the inner mitochondrial membrane where it constitutes about 20% of the total lipid composition. It is essential for the optimal function of numerous enzymes that are involved in mitochondrial energy metabolism (Wikipedia). Cardiolipin biosynthesis occurs mainly in the mitochondria, but there also exists an alternative synthesis route for CDP-diacylglycerol that takes place in the endoplasmic reticulum. This second route may supplement this pathway. All membrane-localized enzymes are coloured dark green in the image. First, dihydroxyacetone phosphate (or glycerone phosphate) from glycolysis is used by the cytosolic enzyme glycerol-3-phosphate dehydrogenase [NAD(+)] to synthesize sn-glycerol 3-phosphate. Second, the mitochondrial outer membrane enzyme glycerol-3-phosphate acyltransferase esterifies an acyl-group to the sn-1 position of sn-glycerol 3-phosphate to form 1-acyl-sn-glycerol 3-phosphate (lysophosphatidic acid or LPA). Third, the enzyme 1-acyl-sn-glycerol-3-phosphate acyltransferase converts LPA into phosphatidic acid (PA or 1,2-diacyl-sn-glycerol 3-phosphate) by esterifying an acyl-group to the sn-2 position of the glycerol backbone. PA is then transferred to the inner mitochondrial membrane to continue cardiolipin synthesis. Fourth, magnesium-dependent phosphatidate cytidylyltransferase catalyzes the conversion of PA into CDP-diacylglycerol. Fifth, CDP-diacylglycerol--glycerol-3-phosphate 3-phosphatidyltransferase synthesizes phosphatidylglycerophosphate (PGP). Sixth, phosphatidylglycerophosphatase and protein-tyrosine phosphatase dephosphorylates PGP to form phosphatidylglycerol (PG). Last, cardiolipin synthase catalyzes the synthesis of cardiolipin by transferring a phosphatidyl group from a second CDP-diacylglycerol to PG. It requires a divalent metal cation cofactor.

Proteins
Glycerol-3-phosphate dehydrogenase [NAD(+)], cytoplasmic (Gpd1, P13707); Glycerol-3-phosphate dehydrogenase [NAD(+)], cytoplasmic (Gpd1, Q5DTS5); 1-Acyl-sn-glycerol-3-phosphate acyltransferase epsilon (Agpat5, Q9D1E8); 1-acyl-sn-glycerol-3-phosphate acyltransferase epsilon (Agpat5, Q8CGN6); Phosphatidate cytidylyltransferase 2 (Cds2, Q99L43); Phosphatidate cytidylyltransferase 2 (Cds2, Q6NSU1); CDP-diacylglycerol--glycerol-3-phosphate 3-phosphatidyltransferase, mitochondrial (Pgs1, Q8BHF7); CDP-diacylglycerol--glycerol-3-phosphate 3-phosphatidyltransferase, mitochondrial (Pgs1, Q8R4R7); Phosphatidylglycerophosphatase and protein-tyrosine phosphatase 1 (Ptpmt1, Q66GT5); Phosphatidylglycerophosphatase and protein-tyrosine phosphatase 1 (Ptpmt1, Q9D622); Glycerol-3-phosphate acyltransferase; Cardiolipin synthase

Genes in the diagram
Gpam, Crls1

Metabolites
CDP-DG(i-19:0/i-24:0); Coenzyme A; Cytidine monophosphate; Cytidine triphosphate; Dihydroxyacetone phosphate; Glycerol 3-phosphate; Hydrogen Ion; Isotridecanoyl-CoA; Lauroyl-CoA; LysoPA(12:0/0:0); NAD; NADH; PG(16:0/16:0); Phosphate; Pyrophosphate; Water

Reactions among these elements
1. Dihydroxyacetone phosphate + NADH => Glycerol 3-phosphate + NAD; catalyst: Glycerol-3-phosphate dehydrogenase [NAD(+)], cytoplasmic (Gpd1)
2. Lauroyl-CoA + Glycerol 3-phosphate => Coenzyme A + LysoPA(12:0/0:0); catalyst: Glycerol-3-phosphate acyltransferase (Gpam), glycerol-3-phosphate acyltransferase

References
PMID 3027100, PMID 3755721, PMID 3015943, PMID 1721057, PMID 16682971, PMID 16141072